Carbon fixation in photosynthetic organisms - Chlamydia psittaci GR9
KEGG pathway cpsg00710
Organism: Chlamydia psittaci GR9 (Prokaryotes > Bacteria > Chlamydiota > Chlamydia)
The steps and any description are KEGG's general ones. This genome's genes are matched to them by orthology.
Class: Metabolism > Energy metabolism

[Reductive pentose phosphate cycle (Calvin cycle) (module M00165, partly present)]
(1) CO2 + D-Ribulose 1,5-bisphosphate => 3-Phospho-D-glycerate. Reaction R00024. No gene is listed for this step.
(2) 3-Phospho-D-glycerate => 3-Phospho-D-glyceroyl phosphate. ATP + 3-Phospho-D-glycerate <=> ADP + 3-Phospho-D-glyceroyl phosphate (R01512, EC 2.7.2.3). Catalysed by phosphoglycerate kinase: pgk (B598_0075).
(3) 3-Phospho-D-glyceroyl phosphate => D-Glyceraldehyde 3-phosphate. D-Glyceraldehyde 3-phosphate + Orthophosphate + NAD+ <=> 3-Phospho-D-glyceroyl phosphate + NADH + H+ (R01061, EC 1.2.1.12). Catalysed by glyceraldehyde 3-phosphate dehydrogenase (phosphorylating): gap (B598_0132).
(4) D-Glyceraldehyde 3-phosphate <=> Glycerone phosphate (R01015, EC 5.3.1.1). Catalysed by triosephosphate isomerase (TIM): tpiA (B598_0343).
(5) D-Glyceraldehyde 3-phosphate + Glycerone phosphate => D-Fructose 1,6-bisphosphate. D-Fructose 1,6-bisphosphate <=> Glycerone phosphate + D-Glyceraldehyde 3-phosphate (R01068, EC 4.1.2.13). Catalysed by fructose-bisphosphate aldolase, class I: B598_0546.
(6) D-Fructose 1,6-bisphosphate => D-Fructose 6-phosphate. Reaction R00762. No gene is listed for this step.
(7) D-Fructose 6-phosphate + D-Glyceraldehyde 3-phosphate <=> D-Erythrose 4-phosphate + D-Xylulose 5-phosphate (R01067, EC 2.2.1.1). Catalysed by transketolase: tkt (B598_0929).
(8) D-Erythrose 4-phosphate + Glycerone phosphate => Sedoheptulose 1,7-bisphosphate. Sedoheptulose 1,7-bisphosphate <=> Glycerone phosphate + D-Erythrose 4-phosphate (R01829, EC 4.1.2.13). Catalysed by fructose-bisphosphate aldolase, class I: B598_0546.
(9) From the product of step 7: D-Erythrose 4-phosphate + D-Fructose 6-phosphate => Sedoheptulose 7-phosphate + D-Glyceraldehyde 3-phosphate. Sedoheptulose 7-phosphate + D-Glyceraldehyde 3-phosphate <=> D-Erythrose 4-phosphate + D-Fructose 6-phosphate (R08575, EC 2.2.1.2). Catalysed by transaldolase: tal (B598_0734).
(10) From the product of step 8: Sedoheptulose 1,7-bisphosphate => Sedoheptulose 7-phosphate. Reaction R01845. No gene is listed for this step.
(11) Sedoheptulose 7-phosphate + D-Glyceraldehyde 3-phosphate <=> D-Ribose 5-phosphate + D-Xylulose 5-phosphate (R01641, EC 2.2.1.1). Catalysed by transketolase: tkt.
(12) D-Ribose 5-phosphate <=> D-Ribulose 5-phosphate (R01056, EC 5.3.1.6). Catalysed by ribose 5-phosphate isomerase A: rpiA (B598_0679).
(13) From the product of step 11: D-Xylulose 5-phosphate => D-Ribulose 5-phosphate. D-Ribulose 5-phosphate <=> D-Xylulose 5-phosphate (R01529, EC 5.1.3.1). Catalysed by ribulose-phosphate 3-epimerase: rpe (B598_0603).
(14) D-Ribulose 5-phosphate => D-Ribulose 1,5-bisphosphate. Reaction R01523. No gene is listed for this step.

[Further reactions]
* Oxaloacetate => (S)-Malate. (S)-Malate + NAD+ <=> Oxaloacetate + NADH + H+ (R00342, EC 1.1.1.37). Catalysed by malate dehydrogenase: mdh (B598_0781).
